Path2Models BMID000000141687: Aminobenzoate degradation
Organism: Rubrobacter xylanophilus (strain DSM 9941 / NBRC 16129)
13 reactions and 19 genes.
The model assigns no subsystems; reactions are grouped by the KEGG pathway of their KEGG reaction, so a group may be only a fragment of its pathway. Arrows are two-way because the pipeline did not curate directions.

1. (S)-3-Hydroxybutanoyl-CoA hydro-lyase (MNXR1863_i), EC 4.2.1.-, 4.2.1.116, 4.2.1.17, 4.2.1.55
   H2O + crotonoyl-CoA(4-) ⇌ (S)-3-hydroxybutanoyl-CoA(4-)  (intracellular)
   Genes: Rxyl_2453 or Rxyl_2368 or MetaCyc_GH8O_1902_MONOMER
   KEGG R03026

2. 4-Nitrophenyl phosphate phosphohydrolase (MNXR6332_i), EC 3.1.3.1, 3.1.3.2, 3.1.3.41
   H2O + 4-nitrophenyl phosphate ⇌ H(+) + 4-nitrophenolate + phosphate  (intracellular)
   Genes: Rxyl_0308 or Rxyl_0310 or Rxyl_0447
   KEGG R03024

3. Benzoyl phosphate phosphohydrolase (MNXR59251_i), EC 3.6.1.7
   H2O + Benzoyl phosphate ⇌ 2 H(+) + benzoate + phosphate  (intracellular)
   Genes: Rxyl_0794
   KEGG R01421

4. Nitrile aminohydrolase (MNXR9872_i), EC 3.5.5.1, 3.5.5.5, 3.5.5.7
   2 H2O + benzonitrile ⇌ NH4(+) + benzoate  (intracellular)
   Genes: Rxyl_0235
   KEGG R05591

5. Acylamide aminohydrolase (MNXR9831_i), EC 3.5.1.13, 3.5.1.4, 3.5.5.1
   H2O + benzamide ⇌ NH4(+) + benzoate  (intracellular)
   Genes: Rxyl_0238 or Rxyl_0468 or Rxyl_1701 or Rxyl_1878
   KEGG R05590

6. benzoate:CoA ligase (AMP-forming) (MNXR9744_i), EC 6.2.1.25
   diphosphate(3-) + AMP + benzoyl-CoA ⇌ CoA + benzoate + ATP  (intracellular)
   Genes: MetaCyc_GH8O_1793_MONOMER
   KEGG R01422

7. Anthranilate,NADH:oxygen oxidoreductase (1,2-hydroxylating, deaminating, decarboxylating) (MNXR6101_i), EC 1.14.12.1
   3 H(+) + NADH(2-) + anthranilate + dioxygen ⇌ CO(2) + NH4(+) + catechol + NAD(+)  (intracellular)
   Genes: Rxyl_2822
   KEGG R00823

8. Anthranilate,NADPH:oxygen oxidoreductase (1,2-hydroxylating, deaminating, decarboxylating) (MNXR5836_i), EC 1.14.12.1
   3 H(+) + anthranilate + dioxygen + NADPH ⇌ CO(2) + NH4(+) + catechol + NADP(+)  (intracellular)
   Genes: Rxyl_2822
   KEGG R00825

9. phenol,NADPH:oxogen oxidoreductase (2-hydroxylating) (MNXR7488_i), EC 1.14.13.7
   H(+) + phenol + dioxygen + NADPH ⇌ catechol + H2O + NADP(+)  (intracellular)
   Genes: Rxyl_0473 or MetaCyc_GH8O_478_MONOMER
   KEGG R00815

10. anthranilyl-CoA,NADH:oxygen oxidoreductase (de-aromatizing) (MNXR56763_i), EC 1.14.13.40
   H2O + 2 NADP(+) + 2-Amino-5-oxo-cyclohex-1-enecarboxy-CoA ⇌ H(+) + anthraniloyl-CoA(4-) + dioxygen + 2 NADPH  (intracellular)
   Genes: Rxyl_2274
   KEGG R03999

11. anthranilyl-CoA,NADH:oxygen oxidoreductase (de-aromatizing) (MNXR59580_i), EC 1.14.13.40
   H2O + 2 NAD(+) + 2-Amino-5-oxo-cyclohex-1-enecarboxy-CoA ⇌ H(+) + 2 NADH(2-) + anthraniloyl-CoA(4-) + dioxygen  (intracellular)
   Genes: Rxyl_2274
   KEGG R03998

12. Anthranilate:CoA ligase (AMP-forming) (MNXR8589_i), EC 6.2.1.32
   diphosphate(3-) + anthraniloyl-CoA(4-) + AMP ⇌ CoA + anthranilate + ATP  (intracellular)
   Genes: Rxyl_2279
   KEGG R00982

13. benzamide hydro-lyase (MNXR10761_i), EC 4.2.1.84
   H2O + benzonitrile ⇌ benzamide  (intracellular)
   Genes: Rxyl_2315
   KEGG R05596